One subsystem of Mada85 (Talon-Jost/SynCom), a genome-scale metabolic model of an organism or community that the file does not name: 64 reactions and 17 genes.

1. L-Leucine:2-oxoglutarate aminotransferase, EC 2.6.1.42
   2-Oxoglutarate + L-Leucine <=> L-Glutamate + 4MOP  (cytosol)
   Genes: gnl_DSMZ_unitig_0_quiver_consensus_943198_944280

2. L-Valine:2-oxoglutarate aminotransferase, EC 2.6.1.42
   2-Oxoglutarate + L-Valine <=> L-Glutamate + 3-Methyl-2-oxobutanoate  (cytosol)
   Genes: gnl_DSMZ_unitig_0_quiver_consensus_943198_944280

3. L-Isoleucine:2-oxoglutarate aminotransferase, EC 2.6.1.42
   2-Oxoglutarate + L-Isoleucine <=> L-Glutamate + 3MOP  (cytosol)
   Genes: gnl_DSMZ_unitig_0_quiver_consensus_943198_944280

4. (S)-3-methyl-2-oxopentanoate:NAD+ 2-oxidoreductase (CoA-methylbutanoylating), EC 1.2.1.25
   NAD + CoA + 3MOP => CO2 + NADH + 2-Methylbutyryl-CoA  (cytosol)
   Genes: gnl_DSMZ_unitig_0_quiver_consensus_1345221_1343824 and gnl_DSMZ_unitig_0_quiver_consensus_2909720_2908755

5. 3-methyl-2-oxobutanoate:NAD+ oxidoreductase (CoA-mehtylpropanoylating), EC 1.2.1.25
   NAD + CoA + 3-Methyl-2-oxobutanoate => CO2 + NADH + Isobutyryl-CoA  (cytosol)
   Genes: gnl_DSMZ_unitig_0_quiver_consensus_1345221_1343824 and gnl_DSMZ_unitig_0_quiver_consensus_2909720_2908755

6. 4-methyl-2-oxopentanoate:NAD+ oxidoreductase (CoA-mehtylpropanoylating), EC 1.2.1.25
   NAD + CoA + 4MOP => CO2 + NADH + Isovaleryl-CoA  (cytosol)
   Genes: gnl_DSMZ_unitig_0_quiver_consensus_1345221_1343824 and gnl_DSMZ_unitig_0_quiver_consensus_2909720_2908755

7. Dodecanoyl-[acyl-carrier protein]:malonyl-CoA C-acyltransferase(decarboxylating, oxoacyl- and enoyl-reducing), EC 2.3.1.86
   H+ + NADH + (2E)-Dodecenoyl-[acp] => NAD + Dodecanoyl-ACP  (cytosol)
   Genes: gnl_DSMZ_unitig_0_quiver_consensus_1211454_1209952 or gnl_DSMZ_unitig_0_quiver_consensus_1603439_1601883 or gnl_DSMZ_unitig_0_quiver_consensus_1694749_1694015 or gnl_DSMZ_unitig_0_quiver_consensus_230616_232151 or gnl_DSMZ_unitig_0_quiver_consensus_2468407_2469864 or gnl_DSMZ_unitig_0_quiver_consensus_3286444_3284924 or gnl_DSMZ_unitig_0_quiver_consensus_3290006_3288423 or gnl_DSMZ_unitig_0_quiver_consensus_516676_518130 or gnl_DSMZ_unitig_0_quiver_consensus_912853_911351

8. dodecanoyl-[acyl-carrier-protein]:malonyl-[acyl-carrier-protein] C-acyltransferase (decarboxylating), EC 2.3.1.86
   H+ + Dodecanoyl-ACP + Malonyl-acyl-carrierprotein- => CO2 + 3-oxotetradecanoyl-acp + ACP  (cytosol)
   Genes: gnl_DSMZ_unitig_0_quiver_consensus_1211454_1209952 or gnl_DSMZ_unitig_0_quiver_consensus_1603439_1601883 or gnl_DSMZ_unitig_0_quiver_consensus_1950703_1951665 or gnl_DSMZ_unitig_0_quiver_consensus_1952090_1953304 or gnl_DSMZ_unitig_0_quiver_consensus_230616_232151 or gnl_DSMZ_unitig_0_quiver_consensus_2468407_2469864 or gnl_DSMZ_unitig_0_quiver_consensus_3286444_3284924 or gnl_DSMZ_unitig_0_quiver_consensus_3290006_3288423 or gnl_DSMZ_unitig_0_quiver_consensus_516676_518130 or gnl_DSMZ_unitig_0_quiver_consensus_912853_911351

9. (3R)-3-Hydroxytetradecanoyl-[acyl-carrier-protein]:NADP+ oxidoreductase, EC 2.3.1.86
   NADP + HMA <=> H+ + NADPH + 3-oxotetradecanoyl-acp  (cytosol)
   Genes: gnl_DSMZ_unitig_0_quiver_consensus_1211454_1209952 or gnl_DSMZ_unitig_0_quiver_consensus_1603439_1601883 or gnl_DSMZ_unitig_0_quiver_consensus_230616_232151 or gnl_DSMZ_unitig_0_quiver_consensus_2468407_2469864 or gnl_DSMZ_unitig_0_quiver_consensus_3286444_3284924 or gnl_DSMZ_unitig_0_quiver_consensus_3290006_3288423 or gnl_DSMZ_unitig_0_quiver_consensus_511825_511067 or gnl_DSMZ_unitig_0_quiver_consensus_516676_518130 or gnl_DSMZ_unitig_0_quiver_consensus_912853_911351

10. Dodecanoyl-[acyl-carrier-protein] hydrolase, EC 3.1.2.21
   H2O + Dodecanoyl-ACP => H+ + ACP + ddca  (cytosol)
   Genes: gnl_DSMZ_unitig_0_quiver_consensus_2976207_2978387 or gnl_DSMZ_unitig_0_quiver_consensus_3016166_3018358

11. (3R)-3-Hydroxybutanoyl-[acyl-carrier-protein] hydro-lyase, EC 4.2.1.59, 4.2.1.58, 4.2.1.60, 4.2.1.61
   (R)-3-Hydroxybutanoyl-[acyl-carrier protein] => H2O + But-2-enoyl-[acyl-carrier protein]  (cytosol)

12. Butyryl-[acyl-carrier protein]:malonyl-CoA C-acyltransferase(decarboxylating, oxoacyl- and enoyl-reducing), EC 2.3.1.86
   H+ + NADH + But-2-enoyl-[acyl-carrier protein] => NAD + Butyryl-ACP  (cytosol)
   Genes: gnl_DSMZ_unitig_0_quiver_consensus_1211454_1209952 or gnl_DSMZ_unitig_0_quiver_consensus_1603439_1601883 or gnl_DSMZ_unitig_0_quiver_consensus_1694749_1694015 or gnl_DSMZ_unitig_0_quiver_consensus_230616_232151 or gnl_DSMZ_unitig_0_quiver_consensus_2468407_2469864 or gnl_DSMZ_unitig_0_quiver_consensus_3286444_3284924 or gnl_DSMZ_unitig_0_quiver_consensus_3290006_3288423 or gnl_DSMZ_unitig_0_quiver_consensus_516676_518130 or gnl_DSMZ_unitig_0_quiver_consensus_912853_911351

13. butyryl-[acyl-carrier protein]:malonyl-[acyl-carrier-protein] C-acyltransferase (decarboxylating), EC 2.3.1.86
   H+ + Butyryl-ACP + Malonyl-acyl-carrierprotein- => CO2 + 3-Oxohexanoyl-[acp] + ACP  (cytosol)
   Genes: gnl_DSMZ_unitig_0_quiver_consensus_1211454_1209952 or gnl_DSMZ_unitig_0_quiver_consensus_1603439_1601883 or gnl_DSMZ_unitig_0_quiver_consensus_1950703_1951665 or gnl_DSMZ_unitig_0_quiver_consensus_1952090_1953304 or gnl_DSMZ_unitig_0_quiver_consensus_230616_232151 or gnl_DSMZ_unitig_0_quiver_consensus_2468407_2469864 or gnl_DSMZ_unitig_0_quiver_consensus_3286444_3284924 or gnl_DSMZ_unitig_0_quiver_consensus_3290006_3288423 or gnl_DSMZ_unitig_0_quiver_consensus_516676_518130 or gnl_DSMZ_unitig_0_quiver_consensus_912853_911351

14. (3R)-3-Hydroxyhexanoyl-[acyl-carrier-protein]:NADP+ oxidoreductase, EC 2.3.1.86
   NADP + D-3-Hydroxyhexanoyl-[acp] <=> H+ + NADPH + 3-Oxohexanoyl-[acp]  (cytosol)
   Genes: gnl_DSMZ_unitig_0_quiver_consensus_1211454_1209952 or gnl_DSMZ_unitig_0_quiver_consensus_1603439_1601883 or gnl_DSMZ_unitig_0_quiver_consensus_230616_232151 or gnl_DSMZ_unitig_0_quiver_consensus_2468407_2469864 or gnl_DSMZ_unitig_0_quiver_consensus_3286444_3284924 or gnl_DSMZ_unitig_0_quiver_consensus_3290006_3288423 or gnl_DSMZ_unitig_0_quiver_consensus_511825_511067 or gnl_DSMZ_unitig_0_quiver_consensus_516676_518130 or gnl_DSMZ_unitig_0_quiver_consensus_912853_911351

15. 3-hydroxyacyl-[acyl-carrier-protein] dehydratase (n-C4:0), EC 4.2.1.59, 4.2.1.58, 4.2.1.60, 4.2.1.61
   (R)-3-Hydroxyacyl-[acyl-carrier protein] <=> H2O + But-2-enoyl-[acyl-carrier protein]  (cytosol)

16. (3R)-3-Hydroxybutanoyl-[acyl-carrier-protein] hydro-lyase, EC 2.3.1.86
   D-3-Hydroxyhexanoyl-[acp] <=> H2O + (2E)-Hexenoyl-[acp]  (cytosol)
   Genes: gnl_DSMZ_unitig_0_quiver_consensus_1211454_1209952 or gnl_DSMZ_unitig_0_quiver_consensus_1603439_1601883 or gnl_DSMZ_unitig_0_quiver_consensus_230616_232151 or gnl_DSMZ_unitig_0_quiver_consensus_2468407_2469864 or gnl_DSMZ_unitig_0_quiver_consensus_3286444_3284924 or gnl_DSMZ_unitig_0_quiver_consensus_3290006_3288423 or gnl_DSMZ_unitig_0_quiver_consensus_516676_518130 or gnl_DSMZ_unitig_0_quiver_consensus_912853_911351

17. Hexanoyl-[acyl-carrier protein]:malonyl-CoA C-acyltransferase(decarboxylating, oxoacyl- and enoyl-reducing), EC 2.3.1.86
   H+ + NADH + (2E)-Hexenoyl-[acp] => NAD + Hexanoyl-ACP  (cytosol)
   Genes: gnl_DSMZ_unitig_0_quiver_consensus_1211454_1209952 or gnl_DSMZ_unitig_0_quiver_consensus_1603439_1601883 or gnl_DSMZ_unitig_0_quiver_consensus_1694749_1694015 or gnl_DSMZ_unitig_0_quiver_consensus_230616_232151 or gnl_DSMZ_unitig_0_quiver_consensus_2468407_2469864 or gnl_DSMZ_unitig_0_quiver_consensus_3286444_3284924 or gnl_DSMZ_unitig_0_quiver_consensus_3290006_3288423 or gnl_DSMZ_unitig_0_quiver_consensus_516676_518130 or gnl_DSMZ_unitig_0_quiver_consensus_912853_911351

18. hexanoyl-[acyl-carrier protein]:malonyl-[acyl-carrier-protein] C-acyltransferase (decarboxylating), EC 2.3.1.86
   H+ + Hexanoyl-ACP + Malonyl-acyl-carrierprotein- => CO2 + 3-oxooctanoyl-acp + ACP  (cytosol)
   Genes: gnl_DSMZ_unitig_0_quiver_consensus_1211454_1209952 or gnl_DSMZ_unitig_0_quiver_consensus_1603439_1601883 or gnl_DSMZ_unitig_0_quiver_consensus_1950703_1951665 or gnl_DSMZ_unitig_0_quiver_consensus_1952090_1953304 or gnl_DSMZ_unitig_0_quiver_consensus_230616_232151 or gnl_DSMZ_unitig_0_quiver_consensus_2468407_2469864 or gnl_DSMZ_unitig_0_quiver_consensus_3286444_3284924 or gnl_DSMZ_unitig_0_quiver_consensus_3290006_3288423 or gnl_DSMZ_unitig_0_quiver_consensus_516676_518130 or gnl_DSMZ_unitig_0_quiver_consensus_912853_911351

19. (3R)-3-Hydroxyoctanoyl-[acyl-carrier-protein]:NADP+ oxidoreductase, EC 2.3.1.86
   NADP + (R)-3-Hydroxyoctanoyl-[acyl-carrier protein] <=> H+ + NADPH + 3-oxooctanoyl-acp  (cytosol)
   Genes: gnl_DSMZ_unitig_0_quiver_consensus_1211454_1209952 or gnl_DSMZ_unitig_0_quiver_consensus_1603439_1601883 or gnl_DSMZ_unitig_0_quiver_consensus_230616_232151 or gnl_DSMZ_unitig_0_quiver_consensus_2468407_2469864 or gnl_DSMZ_unitig_0_quiver_consensus_3286444_3284924 or gnl_DSMZ_unitig_0_quiver_consensus_3290006_3288423 or gnl_DSMZ_unitig_0_quiver_consensus_511825_511067 or gnl_DSMZ_unitig_0_quiver_consensus_516676_518130 or gnl_DSMZ_unitig_0_quiver_consensus_912853_911351

20. Hexanoyl-[acyl-carrier protein]:oxoacyl- and enoyl-reducing and thioester-hydrolysing), EC 2.3.1.86, 2.3.1.85
   H+ + NADPH + (2E)-Hexenoyl-[acp] => NADP + Hexanoyl-ACP  (cytosol)
   Genes: gnl_DSMZ_unitig_0_quiver_consensus_1211454_1209952 or gnl_DSMZ_unitig_0_quiver_consensus_1603439_1601883 or gnl_DSMZ_unitig_0_quiver_consensus_230616_232151 or gnl_DSMZ_unitig_0_quiver_consensus_2468407_2469864 or gnl_DSMZ_unitig_0_quiver_consensus_3286444_3284924 or gnl_DSMZ_unitig_0_quiver_consensus_3290006_3288423 or gnl_DSMZ_unitig_0_quiver_consensus_516676_518130 or gnl_DSMZ_unitig_0_quiver_consensus_912853_911351

21. (3R)-3-Hydroxypalmitoyl-[acyl-carrier-protein] hydro-lyase, EC 2.3.1.86
   R-3-hydroxypalmitoyl-acyl-carrierprotein- <=> H2O + (2E)-Hexadecenoyl-[acp]  (cytosol)
   Genes: gnl_DSMZ_unitig_0_quiver_consensus_1211454_1209952 or gnl_DSMZ_unitig_0_quiver_consensus_1603439_1601883 or gnl_DSMZ_unitig_0_quiver_consensus_230616_232151 or gnl_DSMZ_unitig_0_quiver_consensus_2468407_2469864 or gnl_DSMZ_unitig_0_quiver_consensus_3286444_3284924 or gnl_DSMZ_unitig_0_quiver_consensus_3290006_3288423 or gnl_DSMZ_unitig_0_quiver_consensus_516676_518130 or gnl_DSMZ_unitig_0_quiver_consensus_912853_911351

22. Hexadecanoyl-[acyl-carrier protein]:malonyl-CoA C-acyltransferase(decarboxylating, oxoacyl- and enoyl-reducing), EC 2.3.1.86
   H+ + NADH + (2E)-Hexadecenoyl-[acp] => NAD + hexadecanoyl-acp  (cytosol)
   Genes: gnl_DSMZ_unitig_0_quiver_consensus_1211454_1209952 or gnl_DSMZ_unitig_0_quiver_consensus_1603439_1601883 or gnl_DSMZ_unitig_0_quiver_consensus_1694749_1694015 or gnl_DSMZ_unitig_0_quiver_consensus_230616_232151 or gnl_DSMZ_unitig_0_quiver_consensus_2468407_2469864 or gnl_DSMZ_unitig_0_quiver_consensus_3286444_3284924 or gnl_DSMZ_unitig_0_quiver_consensus_3290006_3288423 or gnl_DSMZ_unitig_0_quiver_consensus_516676_518130 or gnl_DSMZ_unitig_0_quiver_consensus_912853_911351

23. Hexadecanoyl-[acyl-carrier protein:malonyl-CoA C-acyltransferase(decarboxylating, oxoacyl- and enoyl-reducing and thioester-hydrolysing), EC 2.3.1.86, 2.3.1.85
   H+ + NADPH + (2E)-Hexadecenoyl-[acp] => NADP + hexadecanoyl-acp  (cytosol)
   Genes: gnl_DSMZ_unitig_0_quiver_consensus_1211454_1209952 or gnl_DSMZ_unitig_0_quiver_consensus_1603439_1601883 or gnl_DSMZ_unitig_0_quiver_consensus_230616_232151 or gnl_DSMZ_unitig_0_quiver_consensus_2468407_2469864 or gnl_DSMZ_unitig_0_quiver_consensus_3286444_3284924 or gnl_DSMZ_unitig_0_quiver_consensus_3290006_3288423 or gnl_DSMZ_unitig_0_quiver_consensus_516676_518130 or gnl_DSMZ_unitig_0_quiver_consensus_912853_911351

24. trans hexadecenoyl-[acp] reductase, EC 1.3.1.9
   H+ + NADH + (2E)-Hexadecenoyl-[acp] => NAD + Palmitoyl-ACP  (cytosol)
   Genes: gnl_DSMZ_unitig_0_quiver_consensus_1694749_1694015

25. (3R)-3-Hydroxybutanoyl-[acyl-carrier-protein] hydro-lyase, EC 2.3.1.86
   (R)-3-Hydroxyoctanoyl-[acyl-carrier protein] => H2O + (2E)-Octenoyl-[acp]  (cytosol)
   Genes: gnl_DSMZ_unitig_0_quiver_consensus_1211454_1209952 or gnl_DSMZ_unitig_0_quiver_consensus_1603439_1601883 or gnl_DSMZ_unitig_0_quiver_consensus_230616_232151 or gnl_DSMZ_unitig_0_quiver_consensus_2468407_2469864 or gnl_DSMZ_unitig_0_quiver_consensus_3286444_3284924 or gnl_DSMZ_unitig_0_quiver_consensus_3290006_3288423 or gnl_DSMZ_unitig_0_quiver_consensus_516676_518130 or gnl_DSMZ_unitig_0_quiver_consensus_912853_911351

26. Octanoyl-[acyl-carrier protein]:malonyl-CoA C-acyltransferase(decarboxylating, oxoacyl- and enoyl-reducing), EC 2.3.1.86
   H+ + NADH + (2E)-Octenoyl-[acp] => NAD + Octanoyl-ACP  (cytosol)
   Genes: gnl_DSMZ_unitig_0_quiver_consensus_1211454_1209952 or gnl_DSMZ_unitig_0_quiver_consensus_1603439_1601883 or gnl_DSMZ_unitig_0_quiver_consensus_1694749_1694015 or gnl_DSMZ_unitig_0_quiver_consensus_230616_232151 or gnl_DSMZ_unitig_0_quiver_consensus_2468407_2469864 or gnl_DSMZ_unitig_0_quiver_consensus_3286444_3284924 or gnl_DSMZ_unitig_0_quiver_consensus_3290006_3288423 or gnl_DSMZ_unitig_0_quiver_consensus_516676_518130 or gnl_DSMZ_unitig_0_quiver_consensus_912853_911351

27. Octanoyl-[acyl-carrier protein]:malonyl-[acyl-carrier-protein] C-acyltransferase (decarboxylating), EC 2.3.1.86
   H+ + Octanoyl-ACP + Malonyl-acyl-carrierprotein- => CO2 + 3-oxodecanoyl-acp + ACP  (cytosol)
   Genes: gnl_DSMZ_unitig_0_quiver_consensus_1211454_1209952 or gnl_DSMZ_unitig_0_quiver_consensus_1603439_1601883 or gnl_DSMZ_unitig_0_quiver_consensus_1950703_1951665 or gnl_DSMZ_unitig_0_quiver_consensus_1952090_1953304 or gnl_DSMZ_unitig_0_quiver_consensus_230616_232151 or gnl_DSMZ_unitig_0_quiver_consensus_2468407_2469864 or gnl_DSMZ_unitig_0_quiver_consensus_3286444_3284924 or gnl_DSMZ_unitig_0_quiver_consensus_3290006_3288423 or gnl_DSMZ_unitig_0_quiver_consensus_516676_518130 or gnl_DSMZ_unitig_0_quiver_consensus_912853_911351

28. (3R)-3-Hydroxydecanoyl-[acyl-carrier-protein]:NADP+ oxidoreductase, EC 2.3.1.86
   H+ + NADPH + 3-oxodecanoyl-acp => NADP + (R)-3-Hydroxydecanoyl-[acyl-carrier protein]  (cytosol)
   Genes: gnl_DSMZ_unitig_0_quiver_consensus_1211454_1209952 or gnl_DSMZ_unitig_0_quiver_consensus_1603439_1601883 or gnl_DSMZ_unitig_0_quiver_consensus_230616_232151 or gnl_DSMZ_unitig_0_quiver_consensus_2468407_2469864 or gnl_DSMZ_unitig_0_quiver_consensus_3286444_3284924 or gnl_DSMZ_unitig_0_quiver_consensus_3290006_3288423 or gnl_DSMZ_unitig_0_quiver_consensus_511825_511067 or gnl_DSMZ_unitig_0_quiver_consensus_516676_518130 or gnl_DSMZ_unitig_0_quiver_consensus_912853_911351

29. (3R)-3-Hydroxybutanoyl-[acyl-carrier-protein] hydro-lyase, EC 2.3.1.86
   (R)-3-Hydroxydecanoyl-[acyl-carrier protein] <=> H2O + (2E)-Decenoyl-[acp]  (cytosol)
   Genes: gnl_DSMZ_unitig_0_quiver_consensus_1211454_1209952 or gnl_DSMZ_unitig_0_quiver_consensus_1603439_1601883 or gnl_DSMZ_unitig_0_quiver_consensus_230616_232151 or gnl_DSMZ_unitig_0_quiver_consensus_2468407_2469864 or gnl_DSMZ_unitig_0_quiver_consensus_3286444_3284924 or gnl_DSMZ_unitig_0_quiver_consensus_3290006_3288423 or gnl_DSMZ_unitig_0_quiver_consensus_516676_518130 or gnl_DSMZ_unitig_0_quiver_consensus_912853_911351

30. Decanoyl-[acyl-carrier protein]:malonyl-CoA C-acyltransferase(decarboxylating, oxoacyl- and enoyl-reducing), EC 2.3.1.86
   H+ + NADH + (2E)-Decenoyl-[acp] => NAD + Decanoyl-ACP  (cytosol)
   Genes: gnl_DSMZ_unitig_0_quiver_consensus_1211454_1209952 or gnl_DSMZ_unitig_0_quiver_consensus_1603439_1601883 or gnl_DSMZ_unitig_0_quiver_consensus_1694749_1694015 or gnl_DSMZ_unitig_0_quiver_consensus_230616_232151 or gnl_DSMZ_unitig_0_quiver_consensus_2468407_2469864 or gnl_DSMZ_unitig_0_quiver_consensus_3286444_3284924 or gnl_DSMZ_unitig_0_quiver_consensus_3290006_3288423 or gnl_DSMZ_unitig_0_quiver_consensus_516676_518130 or gnl_DSMZ_unitig_0_quiver_consensus_912853_911351

31. Decanoyl-[acyl-carrier protein]:malonyl-[acyl-carrier-protein] C-acyltransferase (decarboxylating), EC 2.3.1.86
   H+ + Decanoyl-ACP + Malonyl-acyl-carrierprotein- => CO2 + 3-oxododecanoyl-acp + ACP  (cytosol)
   Genes: gnl_DSMZ_unitig_0_quiver_consensus_1211454_1209952 or gnl_DSMZ_unitig_0_quiver_consensus_1603439_1601883 or gnl_DSMZ_unitig_0_quiver_consensus_1950703_1951665 or gnl_DSMZ_unitig_0_quiver_consensus_1952090_1953304 or gnl_DSMZ_unitig_0_quiver_consensus_230616_232151 or gnl_DSMZ_unitig_0_quiver_consensus_2468407_2469864 or gnl_DSMZ_unitig_0_quiver_consensus_3286444_3284924 or gnl_DSMZ_unitig_0_quiver_consensus_3290006_3288423 or gnl_DSMZ_unitig_0_quiver_consensus_516676_518130 or gnl_DSMZ_unitig_0_quiver_consensus_912853_911351

32. (3R)-3-Hydroxydodecanoyl-[acyl-carrier-protein]:NADP+ oxidoreductase, EC 2.3.1.86
   NADP + D-3-Hydroxydodecanoyl-[acp] <=> H+ + NADPH + 3-oxododecanoyl-acp  (cytosol)
   Genes: gnl_DSMZ_unitig_0_quiver_consensus_1211454_1209952 or gnl_DSMZ_unitig_0_quiver_consensus_1603439_1601883 or gnl_DSMZ_unitig_0_quiver_consensus_230616_232151 or gnl_DSMZ_unitig_0_quiver_consensus_2468407_2469864 or gnl_DSMZ_unitig_0_quiver_consensus_3286444_3284924 or gnl_DSMZ_unitig_0_quiver_consensus_3290006_3288423 or gnl_DSMZ_unitig_0_quiver_consensus_511825_511067 or gnl_DSMZ_unitig_0_quiver_consensus_516676_518130 or gnl_DSMZ_unitig_0_quiver_consensus_912853_911351

33. fatty-acyl-ACP hydrolase, EC 3.1.2.14
   H2O + Decanoyl-ACP => H+ + ACP + Decanoate  (cytosol)

34. Decanoyl-[acyl-carrier protein]:malonyl-CoA C-acyltransferase(decarboxylating, oxoacyl- and enoyl-reducing and thioester-hydrolysing), EC 2.3.1.86, 2.3.1.85
   H+ + NADPH + (2E)-Decenoyl-[acp] => NADP + Decanoyl-ACP  (cytosol)
   Genes: gnl_DSMZ_unitig_0_quiver_consensus_1211454_1209952 or gnl_DSMZ_unitig_0_quiver_consensus_1603439_1601883 or gnl_DSMZ_unitig_0_quiver_consensus_230616_232151 or gnl_DSMZ_unitig_0_quiver_consensus_2468407_2469864 or gnl_DSMZ_unitig_0_quiver_consensus_3286444_3284924 or gnl_DSMZ_unitig_0_quiver_consensus_3290006_3288423 or gnl_DSMZ_unitig_0_quiver_consensus_516676_518130 or gnl_DSMZ_unitig_0_quiver_consensus_912853_911351

35. fatty-acyl-ACP hydrolase, EC 3.1.2.14
   H2O + Octanoyl-ACP => H+ + ACP + octanoate  (cytosol)

36. Octanoyl-[acyl-carrier protein]:malonyl-CoA C-acyltransferase(decarboxylating, oxoacyl- and enoyl-reducing and thioester-hydrolysing), EC 2.3.1.86, 2.3.1.85
   H+ + NADPH + (2E)-Octenoyl-[acp] => NADP + Octanoyl-ACP  (cytosol)
   Genes: gnl_DSMZ_unitig_0_quiver_consensus_1211454_1209952 or gnl_DSMZ_unitig_0_quiver_consensus_1603439_1601883 or gnl_DSMZ_unitig_0_quiver_consensus_230616_232151 or gnl_DSMZ_unitig_0_quiver_consensus_2468407_2469864 or gnl_DSMZ_unitig_0_quiver_consensus_3286444_3284924 or gnl_DSMZ_unitig_0_quiver_consensus_3290006_3288423 or gnl_DSMZ_unitig_0_quiver_consensus_516676_518130 or gnl_DSMZ_unitig_0_quiver_consensus_912853_911351

37. (3R)-3-Hydroxypalmitoyl-[acyl-carrier-protein] hydro-lyase, EC 2.3.1.86
   HMA <=> H2O + (2E)-Tetradecenoyl-[acp]  (cytosol)
   Genes: gnl_DSMZ_unitig_0_quiver_consensus_1211454_1209952 or gnl_DSMZ_unitig_0_quiver_consensus_1603439_1601883 or gnl_DSMZ_unitig_0_quiver_consensus_230616_232151 or gnl_DSMZ_unitig_0_quiver_consensus_2468407_2469864 or gnl_DSMZ_unitig_0_quiver_consensus_3286444_3284924 or gnl_DSMZ_unitig_0_quiver_consensus_3290006_3288423 or gnl_DSMZ_unitig_0_quiver_consensus_516676_518130 or gnl_DSMZ_unitig_0_quiver_consensus_912853_911351

38. Tetradecanoyl-[acyl-carrier protein]:malonyl-CoA C-acyltransferase(decarboxylating, oxoacyl- and enoyl-reducing), EC 2.3.1.86
   H+ + NADH + (2E)-Tetradecenoyl-[acp] => NAD + Myristoyl-ACP  (cytosol)
   Genes: gnl_DSMZ_unitig_0_quiver_consensus_1211454_1209952 or gnl_DSMZ_unitig_0_quiver_consensus_1603439_1601883 or gnl_DSMZ_unitig_0_quiver_consensus_1694749_1694015 or gnl_DSMZ_unitig_0_quiver_consensus_230616_232151 or gnl_DSMZ_unitig_0_quiver_consensus_2468407_2469864 or gnl_DSMZ_unitig_0_quiver_consensus_3286444_3284924 or gnl_DSMZ_unitig_0_quiver_consensus_3290006_3288423 or gnl_DSMZ_unitig_0_quiver_consensus_516676_518130 or gnl_DSMZ_unitig_0_quiver_consensus_912853_911351

39. Tetradecanoyl-[acyl-carrier protein]:malonyl-[acyl-carrier-protein] C-acyltransferase (decarboxylating), EC 2.3.1.86
   H+ + Myristoyl-ACP + Malonyl-acyl-carrierprotein- => CO2 + 3-oxohexadecanoyl-acp + ACP  (cytosol)
   Genes: gnl_DSMZ_unitig_0_quiver_consensus_1211454_1209952 or gnl_DSMZ_unitig_0_quiver_consensus_1603439_1601883 or gnl_DSMZ_unitig_0_quiver_consensus_1950703_1951665 or gnl_DSMZ_unitig_0_quiver_consensus_1952090_1953304 or gnl_DSMZ_unitig_0_quiver_consensus_230616_232151 or gnl_DSMZ_unitig_0_quiver_consensus_2468407_2469864 or gnl_DSMZ_unitig_0_quiver_consensus_3286444_3284924 or gnl_DSMZ_unitig_0_quiver_consensus_3290006_3288423 or gnl_DSMZ_unitig_0_quiver_consensus_516676_518130 or gnl_DSMZ_unitig_0_quiver_consensus_912853_911351

40. (3R)-3-Hydroxypalmitoyl-[acyl-carrier-protein]:NADP+ oxidoreductase, EC 2.3.1.86
   NADP + R-3-hydroxypalmitoyl-acyl-carrierprotein- <=> H+ + NADPH + 3-oxohexadecanoyl-acp  (cytosol)
   Genes: gnl_DSMZ_unitig_0_quiver_consensus_1211454_1209952 or gnl_DSMZ_unitig_0_quiver_consensus_1603439_1601883 or gnl_DSMZ_unitig_0_quiver_consensus_230616_232151 or gnl_DSMZ_unitig_0_quiver_consensus_2468407_2469864 or gnl_DSMZ_unitig_0_quiver_consensus_3286444_3284924 or gnl_DSMZ_unitig_0_quiver_consensus_3290006_3288423 or gnl_DSMZ_unitig_0_quiver_consensus_511825_511067 or gnl_DSMZ_unitig_0_quiver_consensus_516676_518130 or gnl_DSMZ_unitig_0_quiver_consensus_912853_911351

41. fatty-acyl-ACP hydrolase, EC 3.1.2.14
   H2O + Myristoyl-ACP => H+ + ACP + Myristic acid  (cytosol)

42. Tetradecanoyl-[acyl-carrier protein]:malonyl-CoA C-acyltransferase(decarboxylating, oxoacyl- and enoyl-reducing and thioester-hydrolysing), EC 2.3.1.86, 2.3.1.85
   H+ + NADPH + (2E)-Tetradecenoyl-[acp] => NADP + Myristoyl-ACP  (cytosol)
   Genes: gnl_DSMZ_unitig_0_quiver_consensus_1211454_1209952 or gnl_DSMZ_unitig_0_quiver_consensus_1603439_1601883 or gnl_DSMZ_unitig_0_quiver_consensus_230616_232151 or gnl_DSMZ_unitig_0_quiver_consensus_2468407_2469864 or gnl_DSMZ_unitig_0_quiver_consensus_3286444_3284924 or gnl_DSMZ_unitig_0_quiver_consensus_3290006_3288423 or gnl_DSMZ_unitig_0_quiver_consensus_516676_518130 or gnl_DSMZ_unitig_0_quiver_consensus_912853_911351

43. (3R)-3-Hydroxybutanoyl-[acyl-carrier protein]:NADP+ oxidoreductase, EC 2.3.1.86
   NADP + (R)-3-Hydroxybutanoyl-[acyl-carrier protein] <=> H+ + NADPH + Acetoacetyl-ACP  (cytosol)
   Genes: gnl_DSMZ_unitig_0_quiver_consensus_1211454_1209952 or gnl_DSMZ_unitig_0_quiver_consensus_1603439_1601883 or gnl_DSMZ_unitig_0_quiver_consensus_230616_232151 or gnl_DSMZ_unitig_0_quiver_consensus_2468407_2469864 or gnl_DSMZ_unitig_0_quiver_consensus_3286444_3284924 or gnl_DSMZ_unitig_0_quiver_consensus_3290006_3288423 or gnl_DSMZ_unitig_0_quiver_consensus_511825_511067 or gnl_DSMZ_unitig_0_quiver_consensus_516676_518130 or gnl_DSMZ_unitig_0_quiver_consensus_912853_911351

44. Acyl-[acyl-carrier-protein]:malonyl-[acyl-carrier-protein] C-acyltransferase (decarboxylating), EC 2.3.1.86
   H+ + Malonyl-acyl-carrierprotein- + Acetyl-ACP => CO2 + Acetoacetyl-ACP + ACP  (cytosol)
   Genes: gnl_DSMZ_unitig_0_quiver_consensus_1211454_1209952 or gnl_DSMZ_unitig_0_quiver_consensus_1603439_1601883 or gnl_DSMZ_unitig_0_quiver_consensus_1950703_1951665 or gnl_DSMZ_unitig_0_quiver_consensus_1952090_1953304 or gnl_DSMZ_unitig_0_quiver_consensus_230616_232151 or gnl_DSMZ_unitig_0_quiver_consensus_2468407_2469864 or gnl_DSMZ_unitig_0_quiver_consensus_3286444_3284924 or gnl_DSMZ_unitig_0_quiver_consensus_3290006_3288423 or gnl_DSMZ_unitig_0_quiver_consensus_516676_518130 or gnl_DSMZ_unitig_0_quiver_consensus_912853_911351

45. Dodecanoyl-[acyl-carrier protein]: malonyl-CoA C-acyltransferase(decarboxylating, oxoacyl- and enoyl-reducing and thioester-hydrolysing), EC 2.3.1.86, 2.3.1.85
   H+ + NADPH + (2E)-Dodecenoyl-[acp] => NADP + Dodecanoyl-ACP  (cytosol)
   Genes: gnl_DSMZ_unitig_0_quiver_consensus_1211454_1209952 or gnl_DSMZ_unitig_0_quiver_consensus_1603439_1601883 or gnl_DSMZ_unitig_0_quiver_consensus_230616_232151 or gnl_DSMZ_unitig_0_quiver_consensus_2468407_2469864 or gnl_DSMZ_unitig_0_quiver_consensus_3286444_3284924 or gnl_DSMZ_unitig_0_quiver_consensus_3290006_3288423 or gnl_DSMZ_unitig_0_quiver_consensus_516676_518130 or gnl_DSMZ_unitig_0_quiver_consensus_912853_911351

46. acyl-[acyl-carrier-protein]:NAD+ oxidoreductase, EC 1.3.1.9
   H+ + NADH + trans-2,3-Dehydroacyl-[acyl-carrier protein] => NAD + Acyl-[acyl-carrier protein]  (cytosol)
   Genes: gnl_DSMZ_unitig_0_quiver_consensus_1694749_1694015

47. (3R)-3-Hydroxypalmitoyl-[acyl-carrier protein] hydro-lyase, EC 4.2.1.59, 4.2.1.58, 4.2.1.60, 4.2.1.61
   R-3-hydroxypalmitoyl-acyl-carrierprotein- <=> H2O + 2-Hexadecenoyl-[acyl-carrier protein]  (cytosol)

48. rxn07579, EC 1.3.1.9
   H+ + NADH + (2E)-Octadecenoyl-[acp] => NAD + Stearoyl-[acyl-carrier protein]  (cytosol)
   Genes: gnl_DSMZ_unitig_0_quiver_consensus_1694749_1694015

49. RXN-9548, EC 3.1.2.14
   H2O + Stearoyl-[acyl-carrier protein] => H+ + ACP + ocdca  (cytosol)

50. 3-oxoacyl-[acyl-carrier-protein] reductase (n-C12:1), EC 1.1.1.100
   H+ + NADPH + 3-oxo-cis-dodec-5-enoyl-[acyl-carrier protein] <=> NADP + (R)-3-hydroxy-cis-dodec-5-enoyl-[acyl-carrier protein]  (cytosol)
   Genes: gnl_DSMZ_unitig_0_quiver_consensus_511825_511067

51. 3-hydroxyacyl-[acyl-carrier-protein] dehydratase (n-C12:1), EC 4.2.1.59, 4.2.1.58, 4.2.1.60, 4.2.1.61
   (R)-3-hydroxy-cis-dodec-5-enoyl-[acyl-carrier protein] => H2O + trans-3-cis-5-dodecenoyl-[acyl-carrier protein]  (cytosol)

52. enoyl-[acyl-carrier-protein] reductase (NADH) (n-C12:1), EC 1.3.1.9
   H+ + NADH + trans-3-cis-5-dodecenoyl-[acyl-carrier protein] <=> NAD + cis-dodec-5-enoyl-[acyl-carrier protein]  (cytosol)
   Genes: gnl_DSMZ_unitig_0_quiver_consensus_1694749_1694015

53. 3-oxoacyl-[acyl-carrier-protein] reductase (n-C14:1), EC 1.1.1.100
   H+ + NADPH + 3-oxo-cis-myristol-7-eoyl-[acyl-carrier protein] <=> NADP + (R)-3-hydroxy-cis-myristol-7-eoyl-[acyl-carrier protein]  (cytosol)
   Genes: gnl_DSMZ_unitig_0_quiver_consensus_511825_511067

54. 3-hydroxyacyl-[acyl-carrier-protein] dehydratase (n-C14:1), EC 4.2.1.59, 4.2.1.58, 4.2.1.60, 4.2.1.61
   (R)-3-hydroxy-cis-myristol-7-eoyl-[acyl-carrier protein] => H2O + trans-3-cis-7-myristoleoyl-[acyl-carrier protein]  (cytosol)

55. enoyl-[acyl-carrier-protein] reductase (NADH) (n-C14:1), EC 1.3.1.9
   H+ + NADH + trans-3-cis-7-myristoleoyl-[acyl-carrier protein] <=> NAD + Tetradecenoyl-ACP  (cytosol)
   Genes: gnl_DSMZ_unitig_0_quiver_consensus_1694749_1694015

56. 3-oxoacyl-[acyl-carrier-protein] reductase (n-C16:1), EC 1.1.1.100
   H+ + NADPH + 3-oxo-cis-palm-9-eoyl-[acyl-carrier protein] <=> NADP + (R)-3-hydroxy-cis-palm-9-eoyl-[acyl-carrier protein]  (cytosol)
   Genes: gnl_DSMZ_unitig_0_quiver_consensus_511825_511067

57. 3-hydroxyacyl-[acyl-carrier-protein] dehydratase (n-C16:1), EC 4.2.1.59, 4.2.1.58, 4.2.1.60, 4.2.1.61
   (R)-3-hydroxy-cis-palm-9-eoyl-[acyl-carrier protein] => H2O + trans-3-cis-9-palmitoleoyl-[acyl-carrier protein]  (cytosol)

58. enoyl-[acyl-carrier-protein] reductase (NADH) (n-C16:1), EC 1.3.1.9
   H+ + NADH + trans-3-cis-9-palmitoleoyl-[acyl-carrier protein] <=> NAD + Hexadecenoyl-ACP  (cytosol)
   Genes: gnl_DSMZ_unitig_0_quiver_consensus_1694749_1694015

59. 3-oxoacyl-[acyl-carrier-protein] reductase (n-C18:0), EC 1.1.1.100
   H+ + NADPH + 3-Oxooctadecanoyl-[acyl-carrier protein] <=> NADP + R-3-Hydroxyoctadecanoyl-acyl-carrierprotein-  (cytosol)
   Genes: gnl_DSMZ_unitig_0_quiver_consensus_511825_511067

60. 3-hydroxyacyl-[acyl-carrier-protein] dehydratase (n-C18:0), EC 4.2.1.59, 4.2.1.58, 4.2.1.60, 4.2.1.61
   R-3-Hydroxyoctadecanoyl-acyl-carrierprotein- => H2O + trans-octadec-2-enoyl-[acyl-carrier protein]  (cytosol)

61. 3-oxoacyl-[acyl-carrier-protein] reductase (n-C18:1), EC 1.1.1.100
   H+ + NADPH + 3-oxo-cis-vacc-11-enoyl-[acyl-carrier protein] <=> NADP + (R)-3-hydroxy-cis-vacc-11-enoyl-[acyl-carrier protein]  (cytosol)
   Genes: gnl_DSMZ_unitig_0_quiver_consensus_511825_511067

62. 3-hydroxyacyl-[acyl-carrier-protein] dehydratase (n-C18:1), EC 4.2.1.59, 4.2.1.58, 4.2.1.60, 4.2.1.61
   (R)-3-hydroxy-cis-vacc-11-enoyl-[acyl-carrier protein] => H2O + trans-3-cis-11-vacceoyl-[acyl-carrier protein]  (cytosol)

63. enoyl-[acyl-carrier-protein] reductase (NADH) (n-C18:1), EC 1.3.1.9
   H+ + NADH + trans-3-cis-11-vacceoyl-[acyl-carrier protein] <=> NAD + Octadecenoyl-ACP  (cytosol)
   Genes: gnl_DSMZ_unitig_0_quiver_consensus_1694749_1694015

64. fatty-acyl-ACP hydrolase, EC 3.1.2.14
   H2O + Octadecanoyl-ACP => H+ + ACP + ocdca  (cytosol)

Genes: gnl_DSMZ_unitig_0_quiver_consensus_943198_944280, gnl_DSMZ_unitig_0_quiver_consensus_1345221_1343824, gnl_DSMZ_unitig_0_quiver_consensus_2909720_2908755, gnl_DSMZ_unitig_0_quiver_consensus_1211454_1209952, gnl_DSMZ_unitig_0_quiver_consensus_1603439_1601883, gnl_DSMZ_unitig_0_quiver_consensus_1694749_1694015, gnl_DSMZ_unitig_0_quiver_consensus_230616_232151, gnl_DSMZ_unitig_0_quiver_consensus_2468407_2469864, gnl_DSMZ_unitig_0_quiver_consensus_3286444_3284924, gnl_DSMZ_unitig_0_quiver_consensus_3290006_3288423, gnl_DSMZ_unitig_0_quiver_consensus_516676_518130, gnl_DSMZ_unitig_0_quiver_consensus_912853_911351, gnl_DSMZ_unitig_0_quiver_consensus_511825_511067, gnl_DSMZ_unitig_0_quiver_consensus_1950703_1951665, gnl_DSMZ_unitig_0_quiver_consensus_1952090_1953304, gnl_DSMZ_unitig_0_quiver_consensus_2976207_2978387, gnl_DSMZ_unitig_0_quiver_consensus_3016166_3018358

Subsystem: odd iso-branched-chain fatty acid biosynthesis